1496.6002.PATRIC.KEGGprot.bhi (csbl/cdifficile_diet_interactions): Glycine, serine and threonine metabolism
Organism: an organism or community that the file does not name
21 reactions and 31 genes.
The model file names no subsystems; reactions are grouped by the subsystem or pathway that their identifiers have in BiGG, VMH, KEGG or MetaCyc, so a group may be only a fragment of its pathway.
Identifiers like cdf:CD630_15800 are KEGG genes, often of other species, which seem to stand in for this genome's matching genes.

1. Homoserine Dehydrogenase (rxn27933_c), EC 1.1.1.3
   L-Homoserine + NAD ⇌ NADH + H+ + L-Aspartate4-semialdehyde  (cytosol)
   Genes: cdf:CD630_15800 or cdf:CD630_11660 or cfu:CFU_2457

2. L-2,4-diaminobutyrate:2-oxoglutarate 4-aminotransferase (rxn04786_c), EC 2.6.1.-, 2.6.1.76
   L-Aspartate4-semialdehyde + L-Glutamate ⇌ L-2,4-Diaminobutyrate + 2-Oxoglutarate  (cytosol)
   Genes: pbh:AAW51_2718

3. Glycine Transaminase (rxn35212_c), EC 2.6.1.4, 2.6.1.44
   Glyoxalate + L-Glutamate ⇌ 2-Oxoglutarate + Glycine  (cytosol)
   Genes: pcl:Pcal_1612 or cex:CSE_12940

4. 5,10-Methylenetetrahydrofolate:glycine hydroxymethyltransferase (rxn38130_c), EC 2.1.2.1
   L-Serine + Tetrahydrofolate ⇌ H2O + Glycine + 5-10-Methylenetetrahydrofolate  (cytosol)
   Genes: cdf:CD630_28340 or cdf:CD630_27260

5. Rxn0-5234.M.Chlamyexp.L-Allo-Threonine (rxn38981_c), EC 4.1.2.48, 4.1.2.49, 4.1.2.5
   L-Allothreonine ⇌ Glycine + Acetaldehyde  (cytosol)
   Genes: cdc:CD196_2431

6. Threonine Aldolase (rxn35214_c), EC 4.1.2.5
   L-Threonine ⇌ Glycine + Acetaldehyde  (cytosol)
   Genes: cdc:CD196_2431

7. Serine--Glyoxylate Aminotransferase (rxn33134_c), EC 2.6.1.45
   Glyoxalate + L-Serine ⇌ Hydroxypyruvate + Glycine  (cytosol)
   Genes: pcl:Pcal_1612 or cex:CSE_12940

8. Serine--Pyruvate Aminotransferase (rxn33642_c), EC 2.6.1.51
   Pyruvate + L-Serine ⇌ L-Alanine + Hydroxypyruvate  (cytosol)
   Genes: pcl:Pcal_1612 or cex:CSE_12940

9. S-Aminomethyldihydrolipoylprotein:(6S)-Tetrahydrofolate Aminomethyltransferase (Ammonia-Forming) (rxn06600_c), EC 2.1.2.10
   S-Aminomethyldihydrolipoylprotein + Tetrahydrofolate ⇌ Dihydrolipolprotein + NH3 + 5-10-Methylenetetrahydrofolate  (cytosol)
   Genes: dsl:Dacsa_3563

10. Homoserine Dehydrogenase (rxn27932_c), EC 1.1.1.3
   NADP + L-Homoserine ⇌ NADPH + H+ + L-Aspartate4-semialdehyde  (cytosol)
   Genes: cdf:CD630_15800 or cdf:CD630_11660 or cfu:CFU_2457

11. Aspartate-Semialdehyde Dehydrogenase (rxn33374_c), EC 1.2.1.11
   4-Phospho-L-aspartate + NADPH + H+ ⇌ NADP + Phosphate + L-Aspartate4-semialdehyde  (cytosol)
   Genes: cdf:CD630_32240 or kci:CKCE_0405

12. Creatine amidinohydrolase (rxn01142_c), EC 3.5.3.3
   Creatine + H2O → Urea + Sarcosine  (cytosol)
   Genes: cfn:CFAL_02435 or apm:HIMB5_00002710

13. Aspartate Kinase (rxn27724_c), EC 2.7.2.4
   ATP + L-Aspartate ⇌ ADP + 4-Phospho-L-aspartate  (cytosol)
   Genes: cdf:CD630_13220 or cdf:CD630_20540

14. Phosphoglycerate Dehydrogenase (rxn31801_c), EC 1.1.1.95
   NAD + 3-Phosphoglycerate ⇌ 3-Phosphonooxypyruvate + NADH + H+  (cytosol)
   Genes: lku:APS55_04210 or cdf:CD630_09950

15. L-O-Phosphoserine phosphohydrolase (rxn30983_c), EC 3.1.3.3
   phosphoserine + H2O → Phosphate + L-Serine  (cytosol)
   Genes: fpl:Ferp_0598 or pdc:CDIF630_02014

16. L-Serine Ammonia-Lyase (rxn32961_c), EC 4.2.1.13, 4.3.1.17, 4.3.1.19
   L-Serine → NH3 + Pyruvate  (cytosol)
   Genes: cdf:CD630_25140 or cdf:CD630_32220

17. ATP:L-homoserine O-phosphotransferase (rxn38153_c), EC 2.7.1.39
   ATP + L-Homoserine → ADP + H+ + O-Phospho-L-homoserine  (cytosol)
   Genes: cdf:CD630_21190 or hsw:Hsw_PA0101

18. O-Phospho-L-homoserine phospho-lyase (adding water) (rxn31088_c), EC 4.2.3.1, 4.2.99.2
   O-Phospho-L-homoserine + H2O → Phosphate + L-Threonine  (cytosol)
   Genes: bcg:BCG9842_B3356 or cdf:CD630_21180

19. L-Threonine:NAD+ oxidoreductase (rxn33043_c), EC 1.1.1.103
   L-Threonine + NAD ⇌ L-2-Amino-acetoacetate + NADH + H+  (cytosol)
   Genes: fek:C1H87_02770

20. R09800 (rxn16641_c), EC 3.5.4.44
   Ectoine + H2O ⇌ (2S)-2-acetamido-4-aminobutanoate  (cytosol)
   Genes: bco:Bcell_3360 or amt:Amet_1194 or keb:GXN75_13265

21. D-Serine Ammonia-Lyase (rxn32727_c), EC 4.3.1.18
   D-Serine → NH3 + Pyruvate  (cytosol)
   Genes: ppr:PBPRA1270